alpha-Linolenic acid metabolism in Pseudomonas aeruginosa
Subsystem of Pseudomonas_aeruginosa_BLD18_SEED_model (liaochen1988/Source_code_for_Pseudomonas_Metabolomics_Paper), a genome-scale metabolic model of Pseudomonas aeruginosa. It holds 3 reactions and 5 genes.
The model file names no subsystems; reactions are grouped by the subsystem or pathway that their identifiers have in BiGG, VMH, KEGG or MetaCyc, so a group may be only a fragment of its pathway.

- NAD + 3-Hydroxy-OPC8-CoA <=> NADH + H+ + 3-Oxo-OPC8-CoA in the cytosol_0. rxn07680 (EC 1.1.1.211, 1.1.1.35), encoded by fig|287.6643.peg.4114 or fig|287.6643.peg.4000 or fig|287.6643.peg.2981 or fig|287.6643.peg.6195 or fig|287.6643.peg.2141.
- NAD + 3-Hydroxy-OPC4-CoA <=> NADH + H+ + 3-Oxo-OPC4-CoA in the cytosol_0. rxn07688 (EC 1.1.1.211, 1.1.1.35), encoded by fig|287.6643.peg.6195 or fig|287.6643.peg.2141 or fig|287.6643.peg.4000 or fig|287.6643.peg.2981 or fig|287.6643.peg.4114.
- NAD + 3-Hydroxy-OPC6-CoA <=> NADH + H+ + 3-Oxo-OPC6-CoA in the cytosol_0. rxn07684 (EC 1.1.1.211, 1.1.1.35), encoded by fig|287.6643.peg.6195 or fig|287.6643.peg.2141 or fig|287.6643.peg.4114 or fig|287.6643.peg.2981 or fig|287.6643.peg.4000.

Genes: fig|287.6643.peg.4114, fig|287.6643.peg.4000, fig|287.6643.peg.2981, fig|287.6643.peg.6195, fig|287.6643.peg.2141